# beta-Alanine metabolism - Prochlorococcus sp. MIT 0801
KEGG pathway prm00410
Organism: Prochlorococcus sp. MIT 0801 (Prokaryotes > Bacteria > Cyanobacteriota > Prochlorococcus)
Genes are placed on KEGG's reference pathway by orthology. The organism may not use every step.
Class: Metabolism > Metabolism of other amino acids

[Reactions]
  beta-Alanine => Pantothenate. ATP + (R)-Pantoate + beta-Alanine <=> AMP + Diphosphate + Pantothenate (R02473, EC 6.3.2.1). Catalysed by pantoate ligase / CMP/dCMP kinase: EW15_2111.
  3-Aminopropanal => beta-Alanine. 3-Aminopropanal + NAD+ + H2O <=> beta-Alanine + NADH + H+ (R00904, EC 1.2.1.3). Catalysed by aldehyde dehydrogenase (NAD+): EW15_0440.
  4-Aminobutyraldehyde => 4-Aminobutanoate. 4-Aminobutyraldehyde + NAD+ + H2O <=> 4-Aminobutanoate + NADH + H+ (R02549, EC 1.2.1.3). Catalysed by aldehyde dehydrogenase (NAD+): EW15_0440.
